MegaModel for ASV00071;seqs=462564;samples=479 from 1 members (ModelSEED/MicrobiomeNotebooks): Respiration
Organism: Coprococcus comes ATCC 27758
5 reactions and 14 genes.
The model file names no subsystems; reactions are grouped by the subsystem or pathway that their identifiers have in BiGG, VMH, KEGG or MetaCyc, so a group may be only a fragment of its pathway.

1. ATP synthase (four protons for one ATP), EC 3.6.3.14
   ADP [cytosol] + 4 proton [extracellular space] + hydrogenphosphate [cytosol] → ATP [cytosol] + Water [cytosol] + 3 proton [cytosol]
   Genes: (470146.3.peg.2651 and 470146.3.peg.2652 and 470146.3.peg.2653 and 470146.3.peg.2654 and 470146.3.peg.2655 and 470146.3.peg.2656 and 470146.3.peg.2657) or (470146.3.peg.760 and 470146.3.peg.761 and 470146.3.peg.763 and 470146.3.peg.764 and 470146.3.peg.765 and 470146.3.peg.766 and 470146.3.peg.767)
   MetaNetX MNXR81785

2. Extracellular electron shuttle, riboflavin to cysteine, F. prausnitzii specific
   Riboflavin + 2 L-cysteine ⇌ L-cystine + Reduced riboflavin  (extracellular space)

3. Extracellular electron shuttle, riboflavin to glutathione, F. prausnitzii specific
   2 Reduced glutathione + Riboflavin ⇌ Oxidized glutathione + Reduced riboflavin  (extracellular space)

4. Extracellular electron shuttle, cysteine to oxygen, F. prausnitzii specific
   O2 + 4 L-cysteine → 2 L-cystine + 2 Water  (extracellular space)

5. Extracellular electron shuttle, glutathione to oxygen, F. prausnitzii specific
   4 Reduced glutathione + O2 → 2 Oxidized glutathione + 2 Water  (extracellular space)